bin_003 (David-Lee86/min-com-choc): lipid IVA biosynthesis (generic)
Organism: an organism or community that the file does not name
6 reactions and 6 genes.

reaction | equation | compartment | EC | gene rule | PMID
RXN-22480 | UDP-N-acetyl-α-D-glucosamine + a (3R)-3-hydroxyacyl-[acyl-carrier protein] -> UDP-3-O-[(3R)-3-hydroxyacyl]-N-acetyl-α-D-glucosamine + a soluble [acyl-carrier protein] | cytosol | - | bin_003_contig4_175659_176447_+ | -
RXN-22481 | UDP-3-O-[(3R)-3-hydroxyacyl]-N-acetyl-α-D-glucosamine + H2O -> UDP-3-O-[(3R)-3-hydroxyacyl]-α-D-glucosamine + acetate | cytosol | - | bin_003_contig4_78622_79539_+ | -
RXN-22482 | a (3R)-3-hydroxyacyl-[acyl-carrier protein] + UDP-3-O-[(3R)-3-hydroxyacyl]-α-D-glucosamine -> UDP-2-N,3-O-bis[(3R)-3-hydroxyacyl]-α-D-glucosamine + a soluble [acyl-carrier protein] + H+ | cytosol | - | bin_003_contig4_173980_175005_+ | -
RXN-22484 | a lipid X + UDP-2-N,3-O-bis[(3R)-3-hydroxyacyl]-α-D-glucosamine -> a lipid A disaccharide + UDP + H+ | cytosol | - | bin_003_contig4_176451_177599_+ | -
RXN-22485 | a lipid A disaccharide + ATP -> a lipid IVA + ADP + H+ | cytosol | - | bin_003_contig12_377464_378465_- | -
RXN-22483 | UDP-2-N,3-O-bis[(3R)-3-hydroxyacyl]-α-D-glucosamine + H2O -> a lipid X + UMP + 2 H+ | cytosol | - | bin_003_contig10_260005_260721_+ | -